One subsystem of KBase model GCF_000235605.1, a genome-scale metabolic model of Desulfosporosinus orientis DSM 765: 100 reactions and 23 genes.
The model file names no subsystems; reactions are grouped by the subsystem or pathway that their identifiers have in BiGG, VMH, KEGG or MetaCyc, so a group may be only a fragment of its pathway.

reaction | equation | compartment | EC | gene rule | PMID
Lysophospholipase L1 (2-acylglycerophosphoethanolamine, n-C16:1) (periplasm) | H2O + 1-Acyl-sn-glycero-3-phosphoethanolamine hexadec-9-enoyl <=> H+ + Glycerophosphoethanolamine + hexadecenoate | cytosol | 3.1.1.5 | DESOR_RS11055 | -
Lysophospholipase L2 (2-acylglycerophosphoethanolamine, n-C12:0) | H2O + 2-Acyl-sn-glycero-3-phosphoethanolamine dodecanoyl <=> H+ + Glycerophosphoethanolamine + ddca | cytosol | 3.1.1.5 | DESOR_RS11055 | -
Lysophospholipase L1 (2-acylglycerophosphoethanolamine, n-C18:1) (periplasm) | H2O + L-2-Lysophosphatidylethanolamine <=> H+ + Glycerophosphoethanolamine + octadecenoate | cytosol | 3.1.1.5 | DESOR_RS11055 | -
Lysophospholipase L2 (2-acylglycerophosphoethanolamine, n-C16:0) | H2O + 2-Acyl-sn-glycero-3-phosphoethanolamine (n-C16:0) <=> H+ + Palmitate + Glycerophosphoethanolamine | cytosol | 3.1.1.5 | DESOR_RS11055 | -
Lysophospholipase L1 (2-acylglycerophosphotidate, n-C16:0) (periplasm) | H2O + 1-hexadecanoyl-sn-glycerol 3-phosphate <=> 2 H+ + Glycerol-3-phosphate + Palmitate | cytosol | 3.1.1.5 | DESOR_RS11055 | -
Lysophospholipase L2 (2-acylglycerophosphotidate, n-C12:0) | H2O + 2-dodecanoyl-sn-glycerol 3-phosphate <=> 2 H+ + Glycerol-3-phosphate + ddca | cytosol | 3.1.1.5 | DESOR_RS11055 | -
Lysophospholipase L1 (2-acylglycerophosphotidate, n-C12:0) (periplasm) | H2O + 1-dodecanoyl-sn-glycerol 3-phosphate <=> H+ + Glycerol-3-phosphate + ddca | cytosol | 3.1.1.5 | DESOR_RS11055 | -
Lysophospholipase L2 (2-acylglycerophosphotidate, n-C18:1) | H2O + 2-octadec-11-enoyl-sn-glycerol 3-phosphate <=> 2 H+ + Glycerol-3-phosphate + octadecenoate | cytosol | 3.1.1.5 | DESOR_RS11055 | -
Lysophospholipase L1 (2-acylglycerophosphotidate, n-C18:1) (periplasm) | H2O + 1-octadec-11-enoyl-sn-glycerol 3-phosphate <=> 2 H+ + Glycerol-3-phosphate + octadecenoate | cytosol | 3.1.1.5 | DESOR_RS11055 | -
sn-Glycerol-3-phosphate:NADP+ 2-oxidoreductase | NADP + Glycerol-3-phosphate <=> NADPH + H+ + Glycerone-phosphate | cytosol | 1.1.1.94 | DESOR_RS05695 | -
sn-Glycerol-3-phosphate:NAD+ 2-oxidoreductase | NAD + Glycerol-3-phosphate <=> NADH + H+ + Glycerone-phosphate | cytosol | 1.1.1.8, 1.1.1.94 | DESOR_RS05695 | -
sn-Glycerol-3-phosphate:(acceptor) 2-oxidoreductase | FAD + H+ + Glycerol-3-phosphate <=> Glycerone-phosphate + FADH2 | cytosol | 1.1.5.3, 1.1.99.5 | DESOR_RS26295 or DESOR_RS07535 or DESOR_RS26300 | -
glycerol-3-phosphate acyltransferase (C18:0) | H+ + Glycerol-3-phosphate + Octadecanoyl-ACP => ACP + 1-octadecanoyl-sn-glycerol 3-phosphate | cytosol | 2.3.1.15 | DESOR_RS05690 and DESOR_RS22595 | -
Lysophospholipase L1 (2-acylglycerophosphotidate, n-C18:0) (periplasm) | H2O + 1-octadecanoyl-sn-glycerol 3-phosphate <=> H+ + Glycerol-3-phosphate + ocdca | cytosol | 3.1.1.5 | DESOR_RS11055 | -
Phosphatidylglycerol synthase (n-C16:0) | Glycerol-3-phosphate + CDP-1,2-dihexadecanoylglycerol <=> CMP + Phosphatidylglycerophosphate dihexadecanoyl | cytosol | 2.7.8.5 | DESOR_RS16815 | -
Phosphatidylglycerol synthase (n-C18:1) | Glycerol-3-phosphate + CDP-1,2-dioctadec-11-enoylglycerol <=> CMP + Phosphatidylglycerophosphate dioctadec-11-enoyl | cytosol | 2.7.8.5 | DESOR_RS16815 | -
Lysophospholipase L2 (2-acylglycerophosphotidate, n-C18:0) | H2O + 2-octadecanoyl-sn-glycerol 3-phosphate <=> 2 H+ + Glycerol-3-phosphate + ocdca | cytosol | 3.1.1.5 | DESOR_RS11055 | -
Lysophospholipase L2 (2-acylglycerophosphotidate, n-C16:1) | H2O + 2-hexadec-9-enoyl-sn-glycerol 3-phosphate <=> 2 H+ + Glycerol-3-phosphate + hexadecenoate | cytosol | 3.1.1.5 | DESOR_RS11055 | -
glycerol-3-phosphate acyltransferase (C12:0) | Glycerol-3-phosphate + Dodecanoyl-ACP => ACP + 1-dodecanoyl-sn-glycerol 3-phosphate | cytosol | 2.3.1.15 | DESOR_RS05690 and DESOR_RS22595 | -
1-tetradecanoyl-sn-glycerol 3-phosphate O-acyltransferase (n-C12:0) | H+ + Dodecanoyl-ACP + 1-dodecanoyl-sn-glycerol 3-phosphate => ACP + 1,2-didodecanoyl-sn-glycerol 3-phosphate | cytosol | 2.3.1.51 | DESOR_RS02895 and DESOR_RS06830 and DESOR_RS21355 and DESOR_RS05660 | -
CDP-diacylglycerol synthetase (n-C12:0) | CTP + 1,2-didodecanoyl-sn-glycerol 3-phosphate <=> PPi + H+ + CDP-1,2-didodecanoylglycerol | cytosol | 2.7.7.41 | DESOR_RS22275 and DESOR_RS06850 | -
Phosphatidylserine syntase (n-C12:0) | L-Serine + CDP-1,2-didodecanoylglycerol => CMP + 2 H+ + phosphatidylserine didodecanoyl | cytosol | 2.7.8.8 | DESOR_RS06860 and DESOR_RS16340 | -
Phosphatidylserine decarboxylase (n-C12:0) | 2 H+ + phosphatidylserine didodecanoyl <=> CO2 + phosphatidylethanolamine didodecanoyl | cytosol | 4.1.1.65 | DESOR_RS16345 | -
Phosphatidylglycerol synthase (n-C12:0) | Glycerol-3-phosphate + CDP-1,2-didodecanoylglycerol <=> CMP + Phosphatidylglycerophosphate didodecanoyl | cytosol | 2.7.8.5 | DESOR_RS16815 | -
diacylglycerol kinase (n-C12:0) | ATP + 1,2-Diacyl-sn-glycerol didodecanoyl <=> ADP + 1,2-didodecanoyl-sn-glycerol 3-phosphate | cytosol | 2.7.1.107 | DESOR_RS24035 | -
Phosphatidylglycerol synthase (n-C18:0) | Glycerol-3-phosphate + CDP-1,2-dioctadecanoylglycerol <=> CMP + Phosphatidylglycerophosphate dioctadecanoyl | cytosol | 2.7.8.5 | DESOR_RS16815 | -
phosphatidylglycerol phosphate phosphatase (n-C18:0) | H2O + Phosphatidylglycerophosphate dioctadecanoyl => Phosphate + H+ + Phosphatidylglycerol dioctadecanoyl | cytosol | 3.1.3.27 | - | -
Lysophospholipase L2 (2-acylglycerophosphotidate, n-C16:0) | H2O + 2-hexadecanoyl-sn-glycerol 3-phosphate <=> 2 H+ + Glycerol-3-phosphate + Palmitate | cytosol | 3.1.1.5 | DESOR_RS11055 | -
glycerol-3-phosphate acyltransferase (C14:0) | Glycerol-3-phosphate + Myristoyl-ACP => ACP + 1-tetradecanoyl-sn-glycerol 3-phosphate | cytosol | 2.3.1.15 | DESOR_RS05690 and DESOR_RS22595 | -
1-tetradecanoyl-sn-glycerol 3-phosphate O-acyltransferase (n-C14:0) | H+ + Myristoyl-ACP + 1-tetradecanoyl-sn-glycerol 3-phosphate => ACP + 1,2-ditetradecanoyl-sn-glycerol 3-phosphate | cytosol | 2.3.1.51 | DESOR_RS02895 and DESOR_RS06830 and DESOR_RS21355 and DESOR_RS05660 | -
CDP-diacylglycerol synthetase (n-C14:0) | CTP + 1,2-ditetradecanoyl-sn-glycerol 3-phosphate <=> PPi + H+ + CDP-1,2-ditetradecanoylglycerol | cytosol | 2.7.7.41 | DESOR_RS22275 and DESOR_RS06850 | -
Phosphatidylserine syntase (n-C14:0) | L-Serine + CDP-1,2-ditetradecanoylglycerol => CMP + 2 H+ + phosphatidylserine ditetradecanoyl | cytosol | 2.7.8.8 | DESOR_RS06860 and DESOR_RS16340 | -
Phosphatidylserine decarboxylase (n-C14:0) | 2 H+ + phosphatidylserine ditetradecanoyl <=> CO2 + phosphatidylethanolamine ditetradecanoyl | cytosol | 4.1.1.65 | DESOR_RS16345 | -
Phosphatidylglycerol synthase (n-C14:0) | Glycerol-3-phosphate + CDP-1,2-ditetradecanoylglycerol <=> CMP + Phosphatidylglycerophosphate ditetradecanoyl | cytosol | 2.7.8.5 | DESOR_RS16815 | -
diacylglycerol kinase (n-C14:0) | ATP + 1,2-Diacyl-sn-glycerol ditetradecanoyl <=> ADP + 1,2-ditetradecanoyl-sn-glycerol 3-phosphate | cytosol | 2.7.1.107 | DESOR_RS24035 | -
Lysophospholipase L1 (2-acylglycerophosphotidate, n-C14:0) (periplasm) | H2O + 1-tetradecanoyl-sn-glycerol 3-phosphate <=> H+ + Glycerol-3-phosphate + Myristic acid | cytosol | 3.1.1.5 | DESOR_RS11055 | -
glycerol-3-phosphate acyltransferase (C18:1) | 2 H+ + Glycerol-3-phosphate + Octadecenoyl-ACP => ACP + 1-octadec-11-enoyl-sn-glycerol 3-phosphate | cytosol | 2.3.1.15 | DESOR_RS05690 and DESOR_RS22595 | -
1-octadec-7-enoyl-sn-glycerol 3-phosphate O-acyltransferase (n-C18:1) | H+ + Octadecenoyl-ACP + 1-octadec-11-enoyl-sn-glycerol 3-phosphate => ACP + 1,2-dioctadec-11-enoyl-sn-glycerol 3-phosphate | cytosol | 2.3.1.51 | DESOR_RS02895 and DESOR_RS06830 and DESOR_RS21355 and DESOR_RS05660 | -
diacylglycerol kinase (n-C18:1) | ATP + 1,2-Diacyl-sn-glycerol dioctadec-11-enoyl <=> ADP + 1,2-dioctadec-11-enoyl-sn-glycerol 3-phosphate | cytosol | 2.7.1.107 | DESOR_RS24035 | -
CDP-diacylglycerol synthetase (n-C18:1) | CTP + 1,2-dioctadec-11-enoyl-sn-glycerol 3-phosphate <=> PPi + H+ + CDP-1,2-dioctadec-11-enoylglycerol | cytosol | 2.7.7.41 | DESOR_RS22275 and DESOR_RS06850 | -
Phosphatidylserine syntase (n-C18:1) | L-Serine + CDP-1,2-dioctadec-11-enoylglycerol => CMP + 2 H+ + phosphatidylserine dioctadec-11-enoyl | cytosol | 2.7.8.8 | DESOR_RS06860 and DESOR_RS16340 | -
Phosphatidylserine decarboxylase (n-C18:1) | 2 H+ + phosphatidylserine dioctadec-11-enoyl <=> CO2 + phosphatidylethanolamine dioctadec-11-enoyl | cytosol | 4.1.1.65 | DESOR_RS16345 | -
Phosphatidylglycerol synthase (n-C14:1) | Glycerol-3-phosphate + CDP-1,2-ditetradec-7-enoylglycerol <=> CMP + Phosphatidylglycerophosphate ditetradec-7-enoyl | cytosol | 2.7.8.5 | DESOR_RS16815 | -
Lysophospholipase L2 (2-acylglycerophosphotidate, n-C14:0) | H2O + 2-tetradecanoyl-sn-glycerol 3-phosphate <=> 2 H+ + Glycerol-3-phosphate + Myristic acid | cytosol | 3.1.1.5 | DESOR_RS11055 | -
glycerol-3-phosphate acyltransferase (C14:1) | 2 H+ + Glycerol-3-phosphate + Tetradecenoyl-ACP => ACP + 1-tetradec-7-enoyl-sn-glycerol 3-phosphate | cytosol | 2.3.1.15 | DESOR_RS05690 and DESOR_RS22595 | -
Lysophospholipase L1 (2-acylglycerophosphotidate, n-C14:1) (periplasm) | H2O + 1-tetradec-7-enoyl-sn-glycerol 3-phosphate => 2 H+ + Glycerol-3-phosphate + tetradecenoate | cytosol | 3.1.1.5 | DESOR_RS11055 | -
glycerol-3-phosphate acyltransferase (C16:1) | 2 H+ + Glycerol-3-phosphate + Hexadecenoyl-ACP => ACP + 1-hexadec-9-enoyl-sn-glycerol 3-phosphate | cytosol | 2.3.1.15 | DESOR_RS05690 and DESOR_RS22595 | -
1-hexadec-7-enoyl-sn-glycerol 3-phosphate O-acyltransferase (n-C16:1) | H+ + Hexadecenoyl-ACP + 1-hexadec-9-enoyl-sn-glycerol 3-phosphate => ACP + 1,2-dihexadec-9-enoyl-sn-glycerol 3-phosphate | cytosol | 2.3.1.51 | DESOR_RS02895 and DESOR_RS06830 and DESOR_RS21355 and DESOR_RS05660 | -
CDP-diacylglycerol synthetase (n-C16:1) | CTP + 1,2-dihexadec-9-enoyl-sn-glycerol 3-phosphate <=> PPi + H+ + CDP-1,2-dihexadec-9-enoylglycerol | cytosol | 2.7.7.41 | DESOR_RS06850 and DESOR_RS22275 | -
Phosphatidylserine syntase (n-C16:1) | L-Serine + CDP-1,2-dihexadec-9-enoylglycerol => CMP + 2 H+ + phosphatidylserine dihexadec-9-enoyl | cytosol | 2.7.8.8 | DESOR_RS06860 and DESOR_RS16340 | -
Phosphatidylserine decarboxylase (n-C16:1) | 2 H+ + phosphatidylserine dihexadec-9-enoyl <=> CO2 + phosphatidylethanolamine dihexadec-9enoyl | cytosol | 4.1.1.65 | DESOR_RS16345 | -
Phosphatidylglycerol synthase (n-C16:1) | Glycerol-3-phosphate + CDP-1,2-dihexadec-9-enoylglycerol <=> CMP + Phosphatidylglycerophosphate dihexadec-9-enoyl | cytosol | 2.7.8.5 | DESOR_RS16815 | -
diacylglycerol kinase (n-C16:1) | ATP + 1,2-Diacyl-sn-glycerol dihexadec-9-enoyl <=> ADP + 1,2-dihexadec-9-enoyl-sn-glycerol 3-phosphate | cytosol | 2.7.1.107 | DESOR_RS24035 | -
Lysophospholipase L1 (2-acylglycerophosphotidate, n-C16:1) (periplasm) | H2O + 1-hexadec-9-enoyl-sn-glycerol 3-phosphate <=> 2 H+ + Glycerol-3-phosphate + hexadecenoate | cytosol | 3.1.1.5 | DESOR_RS11055 | -
glycerol-3-phosphate acyltransferase (C16:0) | 2 H+ + Glycerol-3-phosphate + Palmitoyl-ACP => ACP + 1-hexadecanoyl-sn-glycerol 3-phosphate | cytosol | 2.3.1.15 | DESOR_RS05690 and DESOR_RS22595 | -
1-hexadecanoyl-sn-glycerol 3-phosphate O-acyltransferase (n-C16:0) | H+ + Palmitoyl-ACP + 1-hexadecanoyl-sn-glycerol 3-phosphate => ACP + 1,2-dihexadecanoyl-sn-glycerol 3-phosphate | cytosol | 2.3.1.51 | DESOR_RS02895 and DESOR_RS06830 and DESOR_RS21355 and DESOR_RS05660 | -
diacylglycerol kinase (n-C16:0) | ATP + 1,2-Diacyl-sn-glycerol dihexadecanoyl <=> ADP + 1,2-dihexadecanoyl-sn-glycerol 3-phosphate | cytosol | 2.7.1.107 | DESOR_RS24035 | -
CDP-diacylglycerol synthetase (n-C16:0) | CTP + 1,2-dihexadecanoyl-sn-glycerol 3-phosphate <=> PPi + H+ + CDP-1,2-dihexadecanoylglycerol | cytosol | 2.7.7.41 | DESOR_RS22275 and DESOR_RS06850 | -
Phosphatidylserine syntase (n-C16:0) | L-Serine + CDP-1,2-dihexadecanoylglycerol => CMP + 2 H+ + phosphatidylserine dihexadecanoyl | cytosol | 2.7.8.8 | DESOR_RS06860 and DESOR_RS16340 | -
Phosphatidylserine decarboxylase (n-C16:0) | 2 H+ + phosphatidylserine dihexadecanoyl <=> CO2 + phosphatidylethanolamine dihexadecanoyl | cytosol | 4.1.1.65 | DESOR_RS16345 | -
CTP:sn-glycerol-3-phosphate cytidylyltransferase | CTP + Glycerol-3-phosphate => PPi + CDPglycerol | cytosol | 2.7.7.39 | - | -
Lysophospholipase L1 (2-acylglycerophosphoglycerol, n-C16:1) (periplasm) | H2O + 1-Acyl-sn-glycero-3-phosphoglycerol hexadec-9-enoyl <=> H+ + Glycerophosphoglycerol + hexadecenoate | cytosol | 3.1.1.5 | DESOR_RS11055 | -
Glycerophosphodiester phosphodiesterase (Glycerophosphoglycerol) | H2O + Glycerophosphoglycerol => H+ + Glycerol-3-phosphate + Glycerol | cytosol | 3.1.4.46 | DESOR_RS26310 | -
Lysophospholipase L2 (2-acylglycerophosphoglycerol, n-C12:0) | H2O + 2-Acyl-sn-glycero-3-phosphoglycerol dodecanoyl <=> H+ + ddca + Glycerophosphoglycerol | cytosol | 3.1.1.5 | DESOR_RS11055 | -
Lysophospholipase L1 (2-acylglycerophosphoethanolamine, n-C12:0) (periplasm) | H2O + 1-Acyl-sn-glycero-3-phosphoethanolamine dodecanoyl <=> H+ + Glycerophosphoethanolamine + ddca | cytosol | 3.1.1.5 | DESOR_RS11055 | -
Lysophospholipase L2 (2-acylglycerophosphoethanolamine, n-C18:1) | H2O + 2-Acyl-sn-glycero-3-phosphoethanolamine octadec-11-enoyl <=> H+ + Glycerophosphoethanolamine + octadecenoate | cytosol | 3.1.1.5 | DESOR_RS11055 | -
Lysophospholipase L2 (2-acylglycerophosphoethanolamine, n-C14:0) | H2O + 2-Acyl-sn-glycero-3-phosphoethanolamine tetradecanoyl <=> H+ + Glycerophosphoethanolamine + Myristic acid | cytosol | 3.1.1.5 | DESOR_RS11055 | -
Lysophospholipase L2 (2-acylglycerophosphoethanolamine, n-C18:0) | H2O + 2-Acyl-sn-glycero-3-phosphoethanolamine (n-C18:0) <=> H+ + Glycerophosphoethanolamine + ocdca | cytosol | 3.1.1.5 | DESOR_RS11055 | -
Lysophospholipase L1 (2-acylglycerophosphoethanolamine, n-C14:0) (periplasm) | H2O + 1-Acyl-sn-glycero-3-phosphoethanolamine tetradecanoyl <=> H+ + Glycerophosphoethanolamine + Myristic acid | cytosol | 3.1.1.5 | DESOR_RS11055 | -
sn-Glycero-3-phosphoethanolamine glycerophosphohydrolase | H2O + Glycerophosphoethanolamine => H+ + Glycerol-3-phosphate + Aminoethanol | cytosol | 3.1.4.2, 3.1.4.46 | DESOR_RS26310 | -
ethanolamine ammonia-lyase (acetaldehyde-forming) | Aminoethanol => NH3 + Acetaldehyde | cytosol | 4.3.1.7 | (DESOR_RS09335 and DESOR_RS08025) or (DESOR_RS09340 and DESOR_RS08030) | -
Lysophospholipase L1 (2-acylglycerophosphoethanolamine, n-C16:0) (periplasm) | H2O + 1-Acyl-sn-glycero-3-phosphoethanolamine hexadecanoyl <=> H+ + Palmitate + Glycerophosphoethanolamine | cytosol | 3.1.1.5 | DESOR_RS11055 | -
Lysophospholipase L1 (2-acylglycerophosphoglycerol, n-C16:0) (periplasm) | H2O + 1-Acyl-sn-glycero-3-phosphoglycerol hexadecanoyl <=> H+ + Palmitate + Glycerophosphoglycerol | cytosol | 3.1.1.5 | DESOR_RS11055 | -
Lysophospholipase L2 (2-acylglycerophosphoglycerol, n-C16:0) | H2O + 2-Acyl-sn-glycero-3-phosphoglycerol hexadecanoyl <=> H+ + Palmitate + Glycerophosphoglycerol | cytosol | 3.1.1.5 | DESOR_RS11055 | -
Lysophospholipase L1 (2-acylglycerophosphoglycerol, n-C18:0) (periplasm) | H2O + 1-Acyl-sn-glycero-3-phosphoglycerol octadecanoyl <=> H+ + ocdca + Glycerophosphoglycerol | cytosol | 3.1.1.5 | DESOR_RS11055 | -
Lysophospholipase L2 (2-acylglycerophosphoglycerol, n-C18:0) | H2O + 2-Acyl-sn-glycero-3-phosphoglycerol octadecanoyl <=> H+ + ocdca + Glycerophosphoglycerol | cytosol | 3.1.1.5 | DESOR_RS11055 | -
Lysophospholipase L1 (2-acylglycerophosphoglycerol, n-C14:1) (periplasm) | H2O + 1-Acyl-sn-glycero-3-phosphoglycerol tetradec-7-enoyl <=> H+ + Glycerophosphoglycerol + tetradecenoate | cytosol | 3.1.1.5 | DESOR_RS11055 | -
Lysophospholipase L2 (2-acylglycerophosphoglycerol, n-C14:0) | H2O + 2-Acyl-sn-glycero-3-phosphoglycerol tetradecanoyl <=> H+ + Glycerophosphoglycerol + Myristic acid | cytosol | 3.1.1.5 | DESOR_RS11055 | -
Lysophospholipase L2 (2-acylglycerophosphoglycerol, n-C18:1) | H2O + 2-Acyl-sn-glycero-3-phosphoglycerol octadec-11-enoyl <=> H+ + Glycerophosphoglycerol + octadecenoate | cytosol | 3.1.1.5 | DESOR_RS11055 | -
Lysophospholipase L1 (2-acylglycerophosphoglycerol, n-C12:0) (periplasm) | H2O + 1-Acyl-sn-glycero-3-phosphoglycerol dodecanoyl <=> H+ + ddca + Glycerophosphoglycerol | cytosol | 3.1.1.5 | DESOR_RS11055 | -
Lysophospholipase L1 (2-acylglycerophosphoglycerol, n-C14:0) (periplasm) | H2O + 1-Acyl-sn-glycero-3-phosphoglycerol tetradecanoyl <=> H+ + Glycerophosphoglycerol + Myristic acid | cytosol | 3.1.1.5 | DESOR_RS11055 | -
Lysophospholipase L1 (2-acylglycerophosphoglycerol, n-C18:1) (periplasm) | H2O + 1-Acyl-sn-glycero-3-phosphoglycerol octadec-11-enoyl <=> H+ + Glycerophosphoglycerol + octadecenoate | cytosol | 3.1.1.5 | DESOR_RS11055 | -
Lysophospholipase L2 (2-acylglycerophosphoglycerol, n-C16:1) | H2O + 2-Acyl-sn-glycero-3-phosphoglycerol hexadec-9-enoyl <=> H+ + Glycerophosphoglycerol + hexadecenoate | cytosol | 3.1.1.5 | DESOR_RS11055 | -
Lysophospholipase L2 (2-acylglycerophosphoethanolamine, n-C16:1) | H2O + 2-Acyl-sn-glycero-3-phosphoethanolamine hexadec-9-enoyl <=> H+ + Glycerophosphoethanolamine + hexadecenoate | cytosol | 3.1.1.5 | DESOR_RS11055 | -
Lysophospholipase L1 (2-acylglycerophosphoethanolamine, n-C14:1) (periplasm) | H2O + 1-Acyl-sn-glycero-3-phosphoethanolamine tetradec-7-enoyl <=> H+ + Glycerophosphoethanolamine + tetradecenoate | cytosol | 3.1.1.5 | DESOR_RS11055 | -
1-tetradec-7-enoyl-sn-glycerol 3-phosphate O-acyltransferase (n-C14:1) | H+ + Tetradecenoyl-ACP + 1-tetradec-7-enoyl-sn-glycerol 3-phosphate => ACP + 1,2-ditetradec-7-enoyl-sn-glycerol 3-phosphate | cytosol | 2.3.1.51 | DESOR_RS02895 and DESOR_RS06830 and DESOR_RS21355 and DESOR_RS05660 | -
diacylglycerol kinase (n-C14:1) | ATP + 1,2-Diacyl-sn-glycerol ditetradec-7-enoyl <=> ADP + 1,2-ditetradec-7-enoyl-sn-glycerol 3-phosphate | cytosol | 2.7.1.107 | DESOR_RS24035 | -
CDP-diacylglycerol synthetase (n-C14:1) | CTP + 1,2-ditetradec-7-enoyl-sn-glycerol 3-phosphate <=> PPi + H+ + CDP-1,2-ditetradec-7-enoylglycerol | cytosol | 2.7.7.41 | DESOR_RS06850 and DESOR_RS22275 | -
Phosphatidylserine syntase (n-C14:1) | L-Serine + CDP-1,2-ditetradec-7-enoylglycerol => CMP + 2 H+ + phosphatidylserine ditetradec-7-enoyl | cytosol | 2.7.8.8 | DESOR_RS06860 and DESOR_RS16340 | -
Phosphatidylserine decarboxylase (n-C14:1) | 2 H+ + phosphatidylserine ditetradec-7-enoyl <=> CO2 + phosphatidylethanolamine ditetradec-7-enoyl | cytosol | 4.1.1.65 | DESOR_RS16345 | -
1-octadecanoyl-sn-glycerol 3-phosphate O-acyltransferase (n-C18:0) | 2 H+ + Octadecanoyl-ACP + 1-octadecanoyl-sn-glycerol 3-phosphate => ACP + 1,2-dioctadecanoyl-sn-glycerol 3-phosphate | cytosol | 2.3.1.51 | DESOR_RS02895 and DESOR_RS06830 and DESOR_RS21355 and DESOR_RS05660 | -
CDP-diacylglycerol synthetase (n-C18:0) | CTP + 1,2-dioctadecanoyl-sn-glycerol 3-phosphate <=> PPi + H+ + CDP-1,2-dioctadecanoylglycerol | cytosol | 2.7.7.41 | DESOR_RS06850 and DESOR_RS22275 | -
Phosphatidylserine syntase (n-C18:0) | L-Serine + CDP-1,2-dioctadecanoylglycerol => CMP + 2 H+ + phosphatidylserine dioctadecanoyl | cytosol | 2.7.8.8 | DESOR_RS06860 and DESOR_RS16340 | -
Phosphatidylserine decarboxylase (n-C18:0) | 2 H+ + phosphatidylserine dioctadecanoyl <=> CO2 + phosphatidylethanolamine dioctadecanoyl | cytosol | 4.1.1.65 | DESOR_RS16345 | -
diacylglycerol kinase (n-C18:0) | ATP + 1,2-Diacyl-sn-glycerol dioctadecanoyl <=> ADP + 1,2-dioctadecanoyl-sn-glycerol 3-phosphate | cytosol | 2.7.1.107 | DESOR_RS24035 | -
sn-Glycero-3-phosphocholine glycerophosphohydrolase | H2O + Glycerophosphocholine => H+ + Glycerol-3-phosphate + Choline | cytosol | 3.1.4.2, 3.1.4.46 | DESOR_RS26310 | -
Lysophospholipase L2 (2-acylglycerophosphoglycerol, n-C14:1) | H2O + 2-Acyl-sn-glycero-3-phosphoglycerol tetradec-7-enoyl => H+ + Glycerophosphoglycerol + tetradecenoate | cytosol | 3.1.1.5 | DESOR_RS11055 | -
Lysophospholipase L2 (2-acylglycerophosphoethanolamine, n-C14:1) | H2O + 2-Acyl-sn-glycero-3-phosphoethanolamine tetradec-7-enoyl => H+ + Glycerophosphoethanolamine + tetradecenoate | cytosol | 3.1.1.5 | DESOR_RS11055 | -
Lysophospholipase L1 (2-acylglycerophosphoethanolamine, n-C18:0) (periplasm) | H2O + H+ + L-2-Lysophosphatidylethanolamine => Glycerophosphoethanolamine + ocdca | cytosol | 3.1.1.5 | DESOR_RS11055 | -
Lysophospholipase L2 (2-acylglycerophosphotidate, n-C14:1) | H2O + 2-tetradec-7-enoyl-sn-glycerol 3-phosphate => 2 H+ + Glycerol-3-phosphate + tetradecenoate | cytosol | 3.1.1.5 | DESOR_RS11055 | -

Subsystem: Glycerophospholipid metabolism